RNA degradation - Methanothermobacter sp. KEPCO-1
KEGG pathway metk03018
Organism: Methanothermobacter sp. KEPCO-1 (Prokaryotes > Archaea > Methanobacteriota > Methanothermobacter)
Derived from the reference map by orthology, which does not show that the pathway is active here.
Only part of this genome's gene assignments is listed here.
Class: Genetic Information Processing > Folding, sorting and degradation

Genes
  eno (FVF72_01885): phosphopyruvate hydratase [K01689; EC 4.2.1.11]
  dnaK (FVF72_05130): molecular chaperone DnaK [K04043]
  FVF72_01855: RNase J family beta-CASP ribonuclease [K12574; EC 3.1.-.-]
